A KEGG organism pathway
Organism: Myotis myotis (greater mouse-eared bat) (Eukaryotes > Animals > Mammals > Chiroptera) (part 1 of 3)
Projected from a reference pathway through KEGG orthologs, so not all of it need apply to this organism.

[Reaction sequence 1]
1. Glycine <=> 5-Aminolevulinate. Succinyl-CoA + Glycine <=> 5-Aminolevulinate + CoA + CO2 (R00830, EC 2.3.1.37). Catalysed by 5-aminolevulinate synthase: ALAS2 (118653957), ALAS1 (118668417).
2. 5-Aminolevulinate <=> Porphobilinogen. 2 5-Aminolevulinate <=> Porphobilinogen + 2 H2O (R00036, EC 4.2.1.24). Catalysed by porphobilinogen synthase: ALAD (118667158).
3. Porphobilinogen <=> Hydroxymethylbilane. 4 Porphobilinogen + H2O <=> Hydroxymethylbilane + 4 Ammonia (R00084, EC 2.5.1.61). Catalysed by hydroxymethylbilane synthase: HMBS (118664199).
4. Hydroxymethylbilane <=> Uroporphyrinogen III. Hydroxymethylbilane <=> Uroporphyrinogen III + H2O (R03165, EC 4.2.1.75). Catalysed by uroporphyrinogen-III synthase: UROS (118669634).
5. Uroporphyrinogen III <=> Coproporphyrinogen III. Uroporphyrinogen III <=> Coproporphyrinogen III + 4 CO2 (R03197, EC 4.1.1.37). Catalysed by uroporphyrinogen decarboxylase: UROD (118677194).
6. Coproporphyrinogen III <=> Protoporphyrinogen IX. Coproporphyrinogen III + Oxygen <=> Protoporphyrinogen IX + 2 CO2 + 2 H2O (R03220, EC 1.3.3.3). Catalysed by coproporphyrinogen III oxidase: CPOX (118676056).
7. Protoporphyrinogen IX <=> Protoporphyrin. Protoporphyrinogen IX + 3 Oxygen <=> Protoporphyrin + 3 Hydrogen peroxide (R03222, EC 1.3.3.4). Catalysed by protoporphyrinogen/coproporphyrinogen III oxidase: PPOX (118673346).
8. Protoporphyrin <=> Heme. Protoporphyrin + Fe2+ <=> Heme + 2 H+ (R00310, EC 4.98.1.1). Catalysed by protoporphyrin/coproporphyrin ferrochelatase: FECH (118662861).

[Reaction sequence 2]
1. Acetyl-CoA <=> Acetoacetyl-CoA. 2 Acetyl-CoA <=> CoA + Acetoacetyl-CoA (R00238, EC 2.3.1.16, 2.3.1.9). Catalysed by acetyl-CoA C-acetyltransferase: ACAT2 (118659755), ACAT1 (118664412); acetyl-CoA acyltransferase 2: ACAA2 (118663396); acetyl-CoA acyltransferase: HADHB (118669209); acetyl-CoA acyltransferase 1: ACAA1 (118668343).
2. Acetoacetyl-CoA + Acetyl-CoA <=> (S)-3-Hydroxy-3-methylglutaryl-CoA. (S)-3-Hydroxy-3-methylglutaryl-CoA + CoA <=> Acetyl-CoA + H2O + Acetoacetyl-CoA (R01978, EC 2.3.3.10). Catalysed by hydroxymethylglutaryl-CoA synthase: HMGCS1 (118656149), HMGCS2 (118672831).
3. (S)-3-Hydroxy-3-methylglutaryl-CoA <=> (R)-Mevalonate. (R)-Mevalonate + CoA + 2 NADP+ <=> (S)-3-Hydroxy-3-methylglutaryl-CoA + 2 NADPH + 2 H+ (R02082, EC 1.1.1.34). Catalysed by hydroxymethylglutaryl-CoA reductase (NADPH): HMGCR (118655928).
4. (R)-Mevalonate <=> (R)-5-Phosphomevalonate. ATP + (R)-Mevalonate <=> ADP + (R)-5-Phosphomevalonate (R02245, EC 2.7.1.36). Catalysed by mevalonate kinase: MVK (118678201).
5. (R)-5-Phosphomevalonate <=> (R)-5-Diphosphomevalonate. ATP + (R)-5-Phosphomevalonate <=> ADP + (R)-5-Diphosphomevalonate (R03245, EC 2.7.4.2). Catalysed by phosphomevalonate kinase: PMVK (118673304).
6. (R)-5-Diphosphomevalonate <=> Isopentenyl diphosphate. ATP + (R)-5-Diphosphomevalonate <=> ADP + Orthophosphate + Isopentenyl diphosphate + CO2 (R01121, EC 4.1.1.33). Catalysed by diphosphomevalonate decarboxylase: MVD (118674447).
7. Isopentenyl diphosphate <=> Dimethylallyl diphosphate (R01123, EC 5.3.3.2). Catalysed by isopentenyl-diphosphate Delta-isomerase: 118672764, 118678548.

[Reaction sequence 3]
1. Dimethylallyl diphosphate + Isopentenyl diphosphate <=> Geranyl diphosphate. Dimethylallyl diphosphate + Isopentenyl diphosphate <=> Diphosphate + Geranyl diphosphate (R01658, EC 2.5.1.1). Catalysed by farnesyl diphosphate synthase: FDPS (118673211); geranylgeranyl diphosphate synthase, type III: GGPS1 (118678828).
2. Geranyl diphosphate + Isopentenyl diphosphate <=> trans,trans-Farnesyl diphosphate. Geranyl diphosphate + Isopentenyl diphosphate <=> Diphosphate + trans,trans-Farnesyl diphosphate (R02003, EC 2.5.1.10). Catalysed by farnesyl diphosphate synthase: FDPS; geranylgeranyl diphosphate synthase, type III: GGPS1.
3. trans,trans-Farnesyl diphosphate + Isopentenyl diphosphate <=> Geranylgeranyl diphosphate. trans,trans-Farnesyl diphosphate + Isopentenyl diphosphate <=> Diphosphate + Geranylgeranyl diphosphate (R02061, EC 2.5.1.29). Catalysed by geranylgeranyl diphosphate synthase, type III: GGPS1.

[Reaction sequence 4 (genes listed for only part of it)]
1. trans,trans-Farnesyl diphosphate <=> Presqualene diphosphate. 2 trans,trans-Farnesyl diphosphate <=> Diphosphate + Presqualene diphosphate (R00702, EC 2.5.1.21). Catalysed by farnesyl-diphosphate farnesyltransferase: FDFT1 (118658183).
2. Presqualene diphosphate <=> Squalene. Presqualene diphosphate + NADPH + H+ <=> Diphosphate + Squalene + NADP+ (R02872, EC 2.5.1.21). Catalysed by farnesyl-diphosphate farnesyltransferase: FDFT1.
3. Squalene <=> (S)-2,3-Epoxysqualene. Squalene + Oxygen + [Reduced NADPH---hemoprotein reductase] <=> (S)-2,3-Epoxysqualene + [Oxidized NADPH---hemoprotein reductase] + H2O (R02874, EC 1.14.14.17). Catalysed by squalene monooxygenase: SQLE (118670987).
4. (S)-2,3-Epoxysqualene <=> Lanosterol (R03199, EC 5.4.99.7). Catalysed by lanosterol synthase: LSS (118676077).
5. Lanosterol <=> 4,4-Dimethyl-5alpha-cholesta-8,14,24-trien-3beta-ol. Lanosterol + 3 [Reduced NADPH---hemoprotein reductase] + 3 Oxygen <=> 4,4-Dimethyl-5alpha-cholesta-8,14,24-trien-3beta-ol + Formate + 3 [Oxidized NADPH---hemoprotein reductase] + 4 H2O (R05640, EC 1.14.14.154). Catalysed by sterol 14alpha-demethylase: 118666242.
6. 4,4-Dimethyl-5alpha-cholesta-8,14,24-trien-3beta-ol <=> 14-Demethyllanosterol. 14-Demethyllanosterol + NADP+ <=> 4,4-Dimethyl-5alpha-cholesta-8,14,24-trien-3beta-ol + NADPH + H+ (R05639, EC 1.3.1.70). Catalysed by Delta14-sterol reductase: TM7SF2 (118665325); Delta14-sterol reductase (lamin-B receptor): LBR (118678774).
7. 14-Demethyllanosterol <=> 4alpha-Methylzymosterol-4-carboxylate. 14-Demethyllanosterol + 6 Ferrocytochrome b5 + 3 Oxygen + 6 H+ <=> 4alpha-Methylzymosterol-4-carboxylate + 6 Ferricytochrome b5 + 4 H2O (R07509, EC 1.14.18.9). Catalysed by methylsterol monooxygenase: MSMO1 (118658212), 118670801.
8. 4alpha-Methylzymosterol-4-carboxylate <=> 3-Keto-4-methylzymosterol. 4alpha-Methylzymosterol-4-carboxylate + NADP+ <=> 3-Keto-4-methylzymosterol + NADPH + H+ + CO2 (R07494, EC 1.1.1.170). Catalysed by sterol-4alpha-carboxylate 3-dehydrogenase (decarboxylating): NSDHL (118654030).
9. 3-Keto-4-methylzymosterol <=> 4alpha-Methylzymosterol. 3-Keto-4-methylzymosterol + NADPH + H+ <=> 4alpha-Methylzymosterol + NADP+ (R07495, EC 1.1.1.270). Catalysed by 17beta-estradiol 17-dehydrogenase / 3beta-hydroxysteroid 3-dehydrogenase: HSD17B7 (118673077).
10. 4alpha-Methylzymosterol <=> 4alpha-Carboxy-5alpha-cholesta-8,24-dien-3beta-ol. 4alpha-Methylzymosterol + 6 Ferrocytochrome b5 + 3 Oxygen + 6 H+ <=> 4alpha-Carboxy-5alpha-cholesta-8,24-dien-3beta-ol + 6 Ferricytochrome b5 + 4 H2O (R12403, EC 1.14.18.9). Catalysed by methylsterol monooxygenase: MSMO1, 118670801.
11. 4alpha-Carboxy-5alpha-cholesta-8,24-dien-3beta-ol <=> Zymosterone. 4alpha-Carboxy-5alpha-cholesta-8,24-dien-3beta-ol + NADP+ <=> Zymosterone + NADPH + H+ + CO2 (R12404, EC 1.1.1.170). Catalysed by sterol-4alpha-carboxylate 3-dehydrogenase (decarboxylating): NSDHL.
12. Zymosterone <=> Zymosterol. Zymosterone + NADPH + H+ <=> Zymosterol + NADP+ (R12405, EC 1.1.1.270). Catalysed by 17beta-estradiol 17-dehydrogenase / 3beta-hydroxysteroid 3-dehydrogenase: HSD17B7.
13. Zymosterol <=> Fecosterol. Reaction R04427. No gene is listed for this step.
14. Fecosterol => Episterol. Reaction R07497. No gene is listed for this step.
15. Episterol <=> 5-Dehydroepisterol. Episterol + 2 Ferrocytochrome b5 + Oxygen + 2 H+ <=> 5-Dehydroepisterol + 2 Ferricytochrome b5 + 2 H2O (R07491, EC 1.14.19.20). Catalysed by Delta7-sterol 5-desaturase: SC5D (118678221).
16. 5-Dehydroepisterol <=> Ergosta-5,7,22,24(28)-tetraen-3beta-ol. Reaction R07506. No gene is listed for this step.
17. Ergosta-5,7,22,24(28)-tetraen-3beta-ol <=> Ergosterol. Reaction R05641. No gene is listed for this step.
18. Ergosterol => Vitamin D2. Ergosterol + hn <=> Vitamin D2 (R03677). Non-enzymatic.

[Reaction sequence 5 (genes listed for only part of it)]
1. D-Ribulose 1,5-bisphosphate <=> 2-Phosphoglycolate + 3-Phospho-D-glycerate. Reaction R03140. No gene is listed for this step.
2. 2-Phosphoglycolate <=> Glycolate. 2-Phosphoglycolate + H2O <=> Glycolate + Orthophosphate (R01334, EC 3.1.3.18). Catalysed by phosphoglycolate phosphatase: PGP (118656156).
3. Glycolate + Oxygen <=> Glyoxylate + Hydrogen peroxide (R00475, EC 1.1.3.15). Catalysed by (S)-2-hydroxy-acid oxidase: HAO1 (118662423), HAO2 (118672877).
4. Hydrogen peroxide <=> Oxygen. 2 Hydrogen peroxide <=> Oxygen + 2 H2O (R00009, EC 1.11.1.6). Catalysed by catalase: CAT (118665148).
5. From the product of step 3: Glyoxylate + L-Glutamate <=> 2-Oxoglutarate + Glycine. Glycine + 2-Oxoglutarate <=> Glyoxylate + L-Glutamate (R00372, EC 2.6.1.44). Catalysed by alanine-glyoxylate transaminase / (R)-3-amino-2-methylpropionate-pyruvate transaminase: AGXT2 (118656733); alanine-glyoxylate transaminase / serine-glyoxylate transaminase / serine-pyruvate transaminase: AGXT (118661587).
  Alternative to step 5: Glyoxylate => Glycine. L-Alanine + Glyoxylate <=> Pyruvate + Glycine (R00369, EC 2.6.1.44). Catalysed by alanine-glyoxylate transaminase / (R)-3-amino-2-methylpropionate-pyruvate transaminase: AGXT2; alanine-glyoxylate transaminase / serine-glyoxylate transaminase / serine-pyruvate transaminase: AGXT.
6. Glycine <=> L-Serine. 5,10-Methylenetetrahydrofolate + Glycine + H2O <=> Tetrahydrofolate + L-Serine (R00945, EC 2.1.2.1). Catalysed by glycine hydroxymethyltransferase: SHMT1 (118649396), SHMT2 (118651523).
7. L-Serine + Glyoxylate <=> Hydroxypyruvate + Glycine (R00588, EC 2.6.1.45). Catalysed by alanine-glyoxylate transaminase / serine-glyoxylate transaminase / serine-pyruvate transaminase: AGXT.
8. Hydroxypyruvate <=> D-Glycerate. D-Glycerate + NAD+ <=> Hydroxypyruvate + NADH + H+ (R01388, EC 1.1.1.81). Catalysed by glyoxylate/hydroxypyruvate reductase: GRHPR (118667307). Alternatively: D-Glycerate + NADP+ <=> Hydroxypyruvate + NADPH + H+ (R01392, EC 1.1.1.79, 1.1.1.81). Catalysed by glyoxylate/hydroxypyruvate reductase: GRHPR.
9. D-Glycerate <=> 3-Phospho-D-glycerate. Reaction R01514. No gene is listed for this step.
10. From the product of step 7: Glycine <=> Ammonia. Glycine + Tetrahydrofolate + NAD+ <=> 5,10-Methylenetetrahydrofolate + Ammonia + CO2 + NADH + H+ (R01221, EC 1.4.1.27). Catalysed by glycine cleavage system P protein (glycine dehydrogenase): GLDC (118667537); dihydrolipoyl dehydrogenase: DLD (118665986); glycine cleavage system T protein (aminomethyltransferase): AMT (118668479); glycine cleavage system H protein: 118662072, 118663720, 118666526, GCSH (118674591).

[Reaction sequence 6 (genes listed for only part of it)]
1. Ammonia <=> L-Glutamine. ATP + L-Glutamate + Ammonia <=> ADP + Orthophosphate + L-Glutamine (R00253, EC 6.3.1.2). Catalysed by glutamine synthetase: GLUL (118673167).
2. L-Glutamine <=> Carbamoyl phosphate. 2 ATP + L-Glutamine + HCO3- + H2O <=> 2 ADP + Orthophosphate + L-Glutamate + Carbamoyl phosphate (R00575, EC 6.3.5.5). Catalysed by carbamoyl-phosphate synthase / aspartate carbamoyltransferase / dihydroorotase: CAD (118669180).
3. Carbamoyl phosphate <=> L-Citrulline. Carbamoyl phosphate + L-Ornithine <=> Orthophosphate + L-Citrulline (R01398, EC 2.1.3.3). Catalysed by ornithine carbamoyltransferase: OTC (118654738).
4. L-Citrulline <=> N-(L-Arginino)succinate. ATP + L-Citrulline + L-Aspartate <=> AMP + Diphosphate + N-(L-Arginino)succinate (R01954, EC 6.3.4.5). Catalysed by argininosuccinate synthase: ASS1 (118666955).
5. N-(L-Arginino)succinate <=> L-Arginine. N-(L-Arginino)succinate <=> Fumarate + L-Arginine (R01086, EC 4.3.2.1). Catalysed by argininosuccinate lyase: ASL (118656410).
6. L-Arginine <=> CO2 + Ammonia. Reaction R13308. No gene is listed for this step.

[Reaction sequence 7 (genes listed for only part of it)]
1. Acetyl-CoA + Oxaloacetate <=> Citrate. Citrate + CoA <=> Acetyl-CoA + H2O + Oxaloacetate (R00351, EC 2.3.3.1). Catalysed by citrate synthase: CS (118651785).
2. Citrate <=> cis-Aconitate. Citrate <=> cis-Aconitate + H2O (R01325, EC 4.2.1.3). Catalysed by aconitate hydratase: ACO2 (118649582), ACO1 (118667614), 118670328.
3. cis-Aconitate <=> Isocitrate. Isocitrate <=> cis-Aconitate + H2O (R01900, EC 4.2.1.3). Catalysed by aconitate hydratase: ACO2, ACO1, 118670328.
4. Isocitrate <=> Glyoxylate. Reaction R00479. No gene is listed for this step.
5. Acetyl-CoA + Glyoxylate => (S)-Malate. Reaction R00472 or R00473 then R10612. No gene is listed for this step.
6. (S)-Malate <=> Oxaloacetate. (S)-Malate + NAD+ <=> Oxaloacetate + NADH + H+ (R00342, EC 1.1.1.37). Catalysed by malate dehydrogenase: MDH1 (118668948); malate dehydrogenase: MDH2 (118656408).

[Further reactions]
  Obtusifoliol <=> 4alpha-Methyl-5alpha-ergosta-8,14,24(28)-trien-3beta-ol. Obtusifoliol + 3 [Reduced NADPH---hemoprotein reductase] + 3 Oxygen <=> 4alpha-Methyl-5alpha-ergosta-8,14,24(28)-trien-3beta-ol + Formate + 3 [Oxidized NADPH---hemoprotein reductase] + 4 H2O (R05731, EC 1.14.14.154). Catalysed by sterol 14alpha-demethylase: 118666242.
  4alpha-Methyl-5alpha-ergosta-8,14,24(28)-trien-3beta-ol <=> 4alpha-Methylfecosterol. 4alpha-Methyl-5alpha-ergosta-8,14,24(28)-trien-3beta-ol + NADPH + H+ <=> 4alpha-Methylfecosterol + NADP+ (R07483, EC 1.3.1.70). Catalysed by Delta14-sterol reductase: TM7SF2.
  4alpha-Methylfecosterol <=> 24-Methylenelophenol (R07484, EC 5.3.3.5). Catalysed by cholestenol Delta-isomerase: EBP (118653963).
  Delta7-Avenasterol <=> 5-Dehydroavenasterol. Delta7-Avenasterol + 2 Ferrocytochrome b5 + Oxygen + 2 H+ <=> 5-Dehydroavenasterol + 2 Ferricytochrome b5 + 2 H2O (R07486, EC 1.14.19.20). Catalysed by Delta7-sterol 5-desaturase: SC5D.
  5-Dehydroavenasterol <=> Isofucosterol (R07487, EC 1.3.1.21). Catalysed by 7-dehydrocholesterol reductase: DHCR7 (118649103).
  Isofucosterol <=> beta-Sitosterol. Isofucosterol + NADPH + H+ <=> beta-Sitosterol + NADP+ (R07488, EC 1.3.1.-). Catalysed by Delta24-sterol reductase: DHCR24 (118676168).
  5-Dehydroepisterol <=> 24-Methylenecholesterol (R07492, EC 1.3.1.21). Catalysed by 7-dehydrocholesterol reductase: DHCR7.
  24-Methylenecholesterol <=> Campesterol. 24-Methylenecholesterol + NADPH + H+ <=> Campesterol + NADP+ (R07493, EC 1.3.1.-). Catalysed by Delta24-sterol reductase: DHCR24.
  OPC8-CoA <=> trans-2-Enoyl-OPC8-CoA. OPC8-CoA + FAD <=> trans-2-Enoyl-OPC8-CoA + FADH2 (R07888, EC 1.3.3.6). Catalysed by acyl-CoA oxidase: ACOX3 (118666083), ACOX1 (118671140).
  3-Oxo-OPC8-CoA <=> OPC6-CoA. OPC6-CoA + Acetyl-CoA <=> CoA + 3-Oxo-OPC8-CoA (R07891, EC 2.3.1.16). Catalysed by acetyl-CoA acyltransferase 1: ACAA1.
  OPC6-CoA <=> trans-2-Enoyl-OPC6-CoA. OPC6-CoA + FAD <=> trans-2-Enoyl-OPC6-CoA + FADH2 (R07892, EC 1.3.3.6). Catalysed by acyl-CoA oxidase: ACOX3, ACOX1.
  3-Oxo-OPC6-CoA <=> OPC4-CoA. OPC4-CoA + Acetyl-CoA <=> CoA + 3-Oxo-OPC6-CoA (R07895, EC 2.3.1.16). Catalysed by acetyl-CoA acyltransferase 1: ACAA1.
  OPC4-CoA <=> trans-2-Enoyl-OPC4-CoA. OPC4-CoA + FAD <=> trans-2-Enoyl-OPC4-CoA + FADH2 (R07896, EC 1.3.3.6). Catalysed by acyl-CoA oxidase: ACOX3, ACOX1.
  3-Oxo-OPC4-CoA <=> (+)-7-Isojasmonic acid CoA. (+)-7-Isojasmonic acid CoA + Acetyl-CoA <=> CoA + 3-Oxo-OPC4-CoA (R07899, EC 2.3.1.16). Catalysed by acetyl-CoA acyltransferase 1: ACAA1.
  3-Methyl-2-oxobutanoic acid <=> L-Valine. L-Valine + 2-Oxoglutarate <=> 3-Methyl-2-oxobutanoic acid + L-Glutamate (R01214, EC 2.6.1.42). Catalysed by branched-chain amino acid aminotransferase: BCAT1 (118651655), BCAT2 (118655407).
  (S)-3-Methyl-2-oxopentanoic acid <=> L-Isoleucine. L-Isoleucine + 2-Oxoglutarate <=> (S)-3-Methyl-2-oxopentanoic acid + L-Glutamate (R02199, EC 2.6.1.42). Catalysed by branched-chain amino acid aminotransferase: BCAT1, BCAT2.
  L-Glutamate <=> L-Glutamyl-tRNA(Glu). tRNA(Glu) + L-Glutamate + ATP <=> L-Glutamyl-tRNA(Glu) + Diphosphate + AMP (R05578, EC 6.1.1.17). Catalysed by glutamyl-tRNA synthetase: EARS2 (118656412); bifunctional glutamyl/prolyl-tRNA synthetase: EPRS1 (118678753).
  Riboflavin <=> FMN. ATP + Riboflavin <=> ADP + FMN (R00549, EC 2.7.1.26). Catalysed by riboflavin kinase: 118653975, RFK (118667444).
  FMN <=> FAD. ATP + FMN <=> Diphosphate + FAD (R00161, EC 2.7.7.2). Catalysed by FAD synthetase: FLAD1 (118673361).
  4-Hydroxybenzoate + all-trans-Polyprenyl diphosphate <=> 4-Hydroxy-3-polyprenylbenzoate. all-trans-Polyprenyl diphosphate + 4-Hydroxybenzoate <=> 4-Hydroxy-3-polyprenylbenzoate + Diphosphate (R05000, EC 2.5.1.39). Catalysed by 4-hydroxybenzoate polyprenyltransferase: COQ2 (118670775).
  2-Methoxy-6-all-trans-polyprenyl-1,4-benzoquinol <=> 5-Methoxy-2-methyl-3-(all-trans-polyprenyl)benzene-1,4-diol. S-Adenosyl-L-methionine + 2-Methoxy-6-all-trans-polyprenyl-1,4-benzoquinol <=> S-Adenosyl-L-homocysteine + 5-Methoxy-2-methyl-3-(all-trans-polyprenyl)benzene-1,4-diol (R09737, EC 2.1.1.201). Catalysed by 2-methoxy-6-polyprenyl-1,4-benzoquinol methylase: COQ5 (118678417).
  5-Methoxy-2-methyl-3-(all-trans-polyprenyl)benzene-1,4-diol <=> 3-Demethylubiquinol. 5-Methoxy-2-methyl-3-(all-trans-polyprenyl)benzene-1,4-diol + Reduced acceptor + Oxygen <=> 3-Demethylubiquinol + Acceptor + H2O (R12067, EC 1.14.99.60). Catalysed by 3-demethoxyubiquinol 3-hydroxylase: COQ7 (118655651).
  D-Fructose 6-phosphate <=> D-Mannose 6-phosphate. D-Mannose 6-phosphate <=> D-Fructose 6-phosphate (R00772, EC 5.3.1.8). Catalysed by mannose-6-phosphate isomerase: MPI (118675970).
  D-Mannose 6-phosphate <=> D-Mannose 1-phosphate (R01818, EC 5.4.2.8). Catalysed by phosphomannomutase: PMM1 (118651512), PMM2 (118657040).
  D-Mannose 1-phosphate <=> GDP-mannose. GTP + D-Mannose 1-phosphate <=> Diphosphate + GDP-mannose (R00885, EC 2.7.7.13). Catalysed by mannose-1-phosphate guanylyltransferase: GMPPA (118661933), GMPPB (118668475).
  L-Methionine <=> S-Adenosyl-L-methionine. Orthophosphate + Diphosphate + S-Adenosyl-L-methionine <=> ATP + L-Methionine + H2O (R00177, EC 2.5.1.6). Catalysed by S-adenosylmethionine synthetase: MAT2B (118658324), MAT2A (118668789), MAT1A (118670200).
  L-Tryptophan <=> Tryptamine. L-Tryptophan <=> Tryptamine + CO2 (R00685, EC 4.1.1.105, 4.1.1.28). Catalysed by aromatic-L-amino-acid/L-tryptophan decarboxylase: DDC (118665896).
  Amylose <=> Starch (R02110, EC 2.4.1.18). Catalysed by 1,4-alpha-glucan branching enzyme: GBE1 (118677728).
  L-Aspartate <=> beta-Alanine. L-Aspartate <=> beta-Alanine + CO2 (R00489, EC 4.1.1.11, 4.1.1.15). Catalysed by glutamate decarboxylase: GAD1 (118662227), GAD2 (118673688); sulfinoalanine decarboxylase / aspartate 1-decarboxylase: CSAD (118650230), GADL1 (118668660).
  dTDP-glucose <=> dTDP-4-oxo-6-deoxy-D-glucose. dTDP-glucose <=> dTDP-4-oxo-6-deoxy-D-glucose + H2O (R06513, EC 4.2.1.46). Catalysed by dTDP-glucose 4,6-dehydratase: TGDS (118651549).
  Phenylpyruvate <=> L-Phenylalanine. L-Phenylalanine + 2-Oxoglutarate <=> Phenylpyruvate + L-Glutamate (R00694, EC 2.6.1.1, 2.6.1.5). Catalysed by tyrosine aminotransferase: TAT (118674243); aspartate aminotransferase, cytoplasmic: GOT1L1 (118649561), GOT1 (118669872); aspartate aminotransferase, mitochondrial: GOT2 (118674317).
  24-Methylenecholesterol <=> 24-epi-Campesterol. 24-Methylenecholesterol + NADPH + H+ <=> 24-epi-Campesterol + NADP+ (R11096, EC 1.3.1.-). Catalysed by Delta24-sterol reductase: DHCR24.
  trans,trans-Farnesyl diphosphate <=> ditrans,polycis-Polyprenyl diphosphate. trans,trans-Farnesyl diphosphate + n Isopentenyl diphosphate <=> ditrans,polycis-Polyprenyl diphosphate + n Diphosphate (R05556, EC 2.5.1.87). Catalysed by ditrans,polycis-polyprenyl diphosphate synthase: DHDDS (118675383); dehydrodolichyl diphosphate syntase complex subunit NUS1: NUS1 (118660032).
  trans,trans-Farnesyl diphosphate <=> all-trans-Decaprenyl diphosphate. trans,trans-Farnesyl diphosphate + 7 Isopentenyl diphosphate <=> all-trans-Decaprenyl diphosphate + 7 Diphosphate (R09249, EC 2.5.1.91). Catalysed by decaprenyl-diphosphate synthase subunit 1: PDSS1 (118673581); decaprenyl-diphosphate synthase subunit 2: PDSS2 (118660248).
  trans,trans-Farnesyl diphosphate <=> S-Farnesyl protein. trans,trans-Farnesyl diphosphate + Protein-cysteine <=> S-Farnesyl protein + Diphosphate (R09844, EC 2.5.1.58). Catalysed by protein farnesyltransferase subunit beta: FNTB (118656482); protein farnesyltransferase/geranylgeranyltransferase type-1 subunit alpha: FNTA (118650290), 118677058.
  S-Farnesyl protein <=> Protein C-terminal S-farnesyl-L-cysteine. S-Farnesyl protein + H2O <=> Protein C-terminal S-farnesyl-L-cysteine + Peptide (R09845, EC 3.4.24.84). Catalysed by STE24 endopeptidase: ZMPSTE24 (118676447); intramembrane prenyl-peptidase: RCE1 (118665240).
  Protein C-terminal S-farnesyl-L-cysteine <=> Protein C-terminal S-farnesyl-L-cysteine methyl ester. S-Adenosyl-L-methionine + Protein C-terminal S-farnesyl-L-cysteine <=> S-Adenosyl-L-homocysteine + Protein C-terminal S-farnesyl-L-cysteine methyl ester (R04496, EC 2.1.1.100). Catalysed by protein-S-isoprenylcysteine O-methyltransferase: 118676320, ICMT (118676598).
  Farnesylcysteine <=> 2-trans,6-trans-Farnesal. Farnesylcysteine + Oxygen + H2O <=> 2-trans,6-trans-Farnesal + L-Cysteine + Hydrogen peroxide (R09562, EC 1.8.3.5, 1.8.3.6). Catalysed by prenylcysteine oxidase / farnesylcysteine lyase: PCYOX1L (118659051), PCYOX1 (118668888).
  Lanosterol <=> 4,4-Dimethyl-5alpha-cholesta-8,14,24-trien-3beta-ol. Lanosterol + 6 Reduced ferredoxin + 6 H+ + 3 Oxygen <=> 4,4-Dimethyl-5alpha-cholesta-8,14,24-trien-3beta-ol + Formate + 6 Oxidized ferredoxin + 4 H2O (R12323, EC 1.14.15.36). Catalysed by sterol 14alpha-demethylase: 118666242.
  Zymosterol <=> 5alpha-Cholest-8-en-3beta-ol. Zymosterol + NADPH + H+ <=> 5alpha-Cholest-8-en-3beta-ol + NADP+ (R07498, EC 1.3.1.72). Catalysed by Delta24-sterol reductase: DHCR24.
  Acyl-carrier protein + Malonyl-CoA <=> Malonyl-[acyl-carrier protein]. Malonyl-CoA + Acyl-carrier protein <=> CoA + Malonyl-[acyl-carrier protein] (R01626, EC 2.3.1.39). Catalysed by [acyl-carrier-protein] S-malonyltransferase: MCAT (118649443).
  Acetyl-CoA + Oxaloacetate <=> Citrate. ATP + Citrate + CoA <=> ADP + Orthophosphate + Acetyl-CoA + Oxaloacetate (R00352, EC 2.3.3.8). Catalysed by ATP citrate (pro-S)-lyase: ACLY (118671528).
  Acetyl-CoA <=> Malonyl-CoA. ATP + Acetyl-CoA + HCO3- <=> ADP + Orthophosphate + Malonyl-CoA (R00742, EC 6.4.1.2). Catalysed by acetyl-CoA carboxylase / biotin carboxylase 2: ACACB (118678332); acetyl-CoA carboxylase / biotin carboxylase 1: ACACA (118671691).
  Acetaldehyde <=> Acetate. Acetaldehyde + NAD+ + H2O <=> Acetate + NADH + H+ (R00710, EC 1.2.1.3). Catalysed by aldehyde dehydrogenase (NAD+): ALDH3A2 (118649364), ALDH16A1 (118655366), ALDH1B1 (118667293), ALDH2 (118678500); aldehyde dehydrogenase family 9 member A1: ALDH9A1 (118672934); aldehyde dehydrogenase family 7 member A1: ALDH7A1 (118656151).
  Acetate <=> Acetyl-CoA. ATP + Acetate + CoA <=> AMP + Diphosphate + Acetyl-CoA (R00235, EC 6.2.1.1). Catalysed by acetyl-CoA synthetase: ACSS1 (118662803), ACSS2 (118663749).
  Propanoyl-CoA + Acetyl-CoA <=> 2-Methylacetoacetyl-CoA. Propanoyl-CoA + Acetyl-CoA <=> CoA + 2-Methylacetoacetyl-CoA (R00927, EC 2.3.1.16). Catalysed by acetyl-CoA acyltransferase 2: ACAA2; acetyl-CoA acyltransferase: HADHB; acetyl-CoA acyltransferase 1: ACAA1.
  cis-beta-D-Glucosyl-2-hydroxycinnamate <=> cis-2-Hydroxycinnamate. cis-beta-D-Glucosyl-2-hydroxycinnamate + H2O <=> cis-2-Hydroxycinnamate + D-Glucose (R04998, EC 3.2.1.21). Catalysed by beta-glucosidase: 118650498.
  Acetaldehyde <=> Acetate. Acetaldehyde + NADP+ + H2O <=> Acetate + NADPH + H+ (R00711, EC 1.2.1.5). Catalysed by aldehyde dehydrogenase (NAD(P)+): ALDH3A1 (118649407), ALDH3B1 (118665203), 118665207.
  Very-long-chain acyl-CoA + Malonyl-CoA <=> Very-long-chain 3-oxoacyl-CoA. Very-long-chain acyl-CoA + Malonyl-CoA <=> Very-long-chain 3-oxoacyl-CoA + CO2 + CoA (R10825, EC 2.3.1.199). Catalysed by elongation of very long chain fatty acids protein 6: ELOVL6 (118672957); elongation of very long chain fatty acids protein 2: ELOVL2 (118677101); elongation of very long chain fatty acids protein 5: ELOVL5 (118659887); elongation of very long chain fatty acids protein 1: ELOVL1 (118676450); elongation of very long chain fatty acids protein 3: ELOVL3 (118669810); elongation of very long chain fatty acids protein 4: ELOVL4 (118659975); elongation of very long chain fatty acids protein 7: ELOVL7 (118655825).
  Malonyl-CoA <=> Dodecanoyl-[acyl-carrier protein]. Malonyl-CoA + Acetyl-CoA <=> Dodecanoyl-[acyl-carrier protein] (R11671). Catalysed by [acyl-carrier-protein] S-malonyltransferase: MCAT.
  4-Hydroxybenzoate + all-trans-Nonaprenyl diphosphate <=> 3-Nonaprenyl-4-hydroxybenzoate. all-trans-Nonaprenyl diphosphate + 4-Hydroxybenzoate <=> Diphosphate + 3-Nonaprenyl-4-hydroxybenzoate (R07273, EC 2.5.1.39). Catalysed by 4-hydroxybenzoate polyprenyltransferase: COQ2.
  (9Z,12Z,15Z)-Octadecatrienoic acid <=> Stearidonic acid. (9Z,12Z,15Z)-Octadecatrienoic acid + Reduced acceptor + Oxygen <=> Stearidonic acid + Acceptor + 2 H2O (R07861, EC 1.14.19.-). Catalysed by acyl-CoA 6-desaturase (Delta-6 desaturase): FADS2 (118649000).
  L-Aspartate <=> Oxaloacetate. L-Aspartate + 2-Oxoglutarate <=> Oxaloacetate + L-Glutamate (R00355, EC 2.6.1.1). Catalysed by aspartate aminotransferase, cytoplasmic: GOT1L1, GOT1; aspartate aminotransferase, mitochondrial: GOT2.
  Pyruvate <=> Phosphoenolpyruvate. ATP + Pyruvate <=> ADP + Phosphoenolpyruvate (R00200, EC 2.7.1.40). Catalysed by pyruvate kinase: PKM (118675415); pyruvate kinase isozymes R/L: PKLR (118673208).
  Pyruvate <=> Acetyl-CoA. Pyruvate + CoA + NAD+ <=> Acetyl-CoA + CO2 + NADH + H+ (R00209, EC 1.2.1.104). Catalysed by pyruvate dehydrogenase E1 component subunit alpha: PDHA1 (118653930), PDHA2 (118655527); pyruvate dehydrogenase E1 component subunit beta: PDHB (118667939); dihydrolipoyl dehydrogenase: DLD; pyruvate dehydrogenase E2 component (dihydrolipoyllysine-residue acetyltransferase): DLAT (118664346).

The pathway described above: Biosynthesis of secondary metabolites - Myotis myotis (greater mouse-eared bat)
KEGG pathway mmyo01110
Class: Pathway map
